L-proline biosynthesis III in an organism or community that the file does not name
Subsystem of C_beijerinckii_791 (DriesClose/Validation-PaRMMoSaHN), a genome-scale metabolic model of an organism or community that the file does not name. It holds 8 reactions and 3 genes.

1. L-Ornithine:2-oxo-acid aminotransferase (rxn00467_c0), EC 2.6.1.13
   2-Oxoglutarate + Ornithine <-> L-Glutamate + L-Glutamate5-semialdehyde  (cytosol)
   Genes: HFBJIN_22345 or HFBJIN_25260

2. L-glutamate 5-semialdehyde dehydratase (spontaneous) (rxn02374_c0)
   L-Glutamate5-semialdehyde -> H2O + H+ + 1-Pyrroline-5-carboxylate  (cytosol)

3. L-Proline:NAD+ 5-oxidoreductase (rxn00929_c0), EC 1.5.1.2
   2 H+ + NADH + 1-Pyrroline-5-carboxylate -> NAD + L-Proline  (cytosol)
   Genes: HFBJIN_26300

4. proline oxidase (rxn13741_c0), EC 1.5.1.2
   L-Proline + Ubiquinone-8 -> H+ + 1-Pyrroline-5-carboxylate + Ubiquinol-8  (cytosol)
   Genes: HFBJIN_26300

5. L-Proline:NADP+ 5-oxidoreductase (rxn00931_c0), EC 1.5.1.2
   2 H+ + NADPH + 1-Pyrroline-5-carboxylate -> NADP + L-Proline  (cytosol)
   Genes: HFBJIN_26300

6. L-ornithine:2-oxoglutarate aminotransferase (rxn00468_c0), EC 2.6.1.13
   2-Oxoglutarate + Ornithine -> H2O + H+ + L-Glutamate + 3,4-Dihydro-2H-Pyrrole-2-carboxylate  (cytosol)
   Genes: HFBJIN_22345 or HFBJIN_25260

7. trans-4-Hydroxy-L-proline:NAD+ 5-oxidoreductase (rxn02356_c0), EC 1.5.1.2
   NAD + trans-4-Hydroxy-L-proline -> 2 H+ + NADH + 3-Hydroxy-L-1-pyrroline-5-carboxylate  (cytosol)
   Genes: HFBJIN_26300

8. trans-4-Hydroxy-L-proline:NADP+ 5-oxidoreductase (rxn02358_c0), EC 1.5.1.2
   NADP + trans-4-Hydroxy-L-proline -> 2 H+ + NADPH + 3-Hydroxy-L-1-pyrroline-5-carboxylate  (cytosol)
   Genes: HFBJIN_26300

Genes: HFBJIN_22345, HFBJIN_25260, HFBJIN_26300